Fructose and mannose metabolism in Saccharomyces cerevisiae
Subsystem of Saccharomyces cerevisiae_ActSeekN-M-2459.900716071449 (SandraCastilloPriego/CarveFungi), a genome-scale metabolic model of Saccharomyces cerevisiae. It holds 12 reactions and 13 genes.
The model file names no subsystems; reactions are grouped by the subsystem or pathway that their identifiers have in BiGG, VMH, KEGG or MetaCyc, so a group may be only a fragment of its pathway.

1. D-Glucitol:NADP+ 1-oxidoreductase (1.1.1.21)
   alpha-D-glucose + H+ + NADPH(4-) => NADP(3-) + D-sorbitol  (cytosol)
   Genes: NP_011972.1

2. ATP:D-fructose 6-phosphotransferase (2.7.1.1|2.7.1.4)
   ATP(4-) + D-fructose => ADP(3-) + beta-D-fructofuranose 6-phosphate(2-) + H+  (cytosol)
   Genes: NP_116711.3 or NP_011261.1

3. ATP:D-fructose-6-phosphate 2-phosphotransferase (2.7.1.105)
   ATP(4-) + beta-D-fructofuranose 6-phosphate(2-) => ADP(3-) + beta-D-fructofuranose 2,6-bisphosphate(4-) + H+  (cytosol)
   Genes: NP_012159.1 or NP_014505.1 or NP_012380.1

4. D-Fructose-2.6-bisphosphate 2-phosphohydrolase (3.1.3.46), EC 3.1.3.54
   beta-D-fructofuranose 2,6-bisphosphate(4-) + H2O => beta-D-fructofuranose 6-phosphate(2-) + phosphate  (cytosol)
   Genes: NP_010769.3 or NP_012380.1

5. D-mannose-6-phosphate aldose-ketose-isomerase (5.3.1.8)
   beta-D-fructofuranose 6-phosphate(2-) <=> alpha-D-mannose 6-phosphate(2-)  (cytosol)
   Genes: NP_010918.1

6. D-mannose 6-phosphate 1.6-phosphomutase (5.4.2.8)
   alpha-D-mannose 6-phosphate(2-) <=> alpha-D-mannose 1-phosphate(2-)  (cytosol)
   Genes: NP_116609.1

7. GTP:D-mannose-1-phosphate guanylyltransferase (2.7.7.13)
   GTP(4-) + H+ + alpha-D-mannose 1-phosphate(2-) => GDP-alpha-D-mannose(2-) + diphosphate(3-)  (cytosol)
   Genes: NP_010228.1

8. ATP:D-fructose 1-phosphotransferase (2.7.1.3)
   ATP(4-) + D-fructose => ADP(3-) + D-fructofuranose 1-phosphate(2-) + H+  (cytosol)

9. D-fructose 1-phosphate D-glyceraldehyde-3-phosphate-lyase (4.1.2.13)
   D-fructofuranose 1-phosphate(2-) <=> glycerone phosphate + D-glyceraldehyde  (cytosol)
   Genes: NP_012863.1

10. ATP:D-glyceraldehyde 3-phosphotransferase (2.7.1.28)
   ATP(4-) + D-glyceraldehyde => ADP(3-) + D-glyceraldehyde 3-phosphate(2-) + H+  (cytosol)
   Genes: NP_013641.1

11. ATP:N-acetyl-D-glucosamine 6-phosphotransferase (2.7.1.59)
   N-acetyl-D-glucosamine + ATP(4-) => N-acetyl-D-glucosamine 6-phosphate + ADP(3-) + H+  (cytosol)
   Genes: NP_013551.1

12. chitinase (3.2.1.14)
   Chitin monomer + H2O => N-acetyl-D-glucosamine  (lipid particle)

Genes: NP_011972.1, NP_116711.3, NP_011261.1, NP_012159.1, NP_014505.1, NP_012380.1, NP_013641.1, NP_013551.1, NP_010228.1, NP_010769.3, NP_012863.1, NP_010918.1, NP_116609.1